# Bacterial secretion system - Halomonas sp. 1513
KEGG pathway halo03070
Organism: Halomonas sp. 1513 (Prokaryotes > Bacteria > other Gammaproteobacteria > Halomonas)
Projected from a reference pathway through KEGG orthologs, so not all of it need apply to this organism.
Class: Environmental Information Processing > Membrane transport

[Genes]
BWR19_05340: type I secretion protein TolC [K12340]
BWR19_07775: hypothetical protein [K12340]
BWR19_08115: channel protein TolC [K12340]
BWR19_15975: protein-export membrane protein SecD [K03072]
BWR19_15980: protein-export membrane protein SecF [K03074]
BWR19_17720: preprotein translocase subunit SecE [K03073]
BWR19_01220: preprotein translocase subunit SecG [K03075]
BWR19_17555: preprotein translocase subunit SecY [K03076]
BWR19_15970: preprotein translocase subunit YajC [K03210]
BWR19_18925: membrane protein insertase YidC [K03217]
BWR19_08145: preprotein translocase subunit SecA [K03070; EC 7.4.2.8]
BWR19_12105: preprotein translocase subunit SecA [K03070; EC 7.4.2.8]
BWR19_02060: signal recognition particle-docking protein FtsY [K03110]
BWR19_00190: protein-export chaperone SecB [K03071]
BWR19_01945: signal recognition particle protein [K03106; EC 3.6.5.4]
BWR19_00410: Sec-independent protein translocase TatA [K03116]
BWR19_02375: Sec-independent protein translocase TatA [K03116]
BWR19_00405: twin arginine-targeting protein translocase TatB [K03117]
BWR19_02370: twin arginine-targeting protein translocase TatB [K03117]
BWR19_00400: twin arginine-targeting protein translocase TatC [K03118]
BWR19_02365: twin arginine-targeting protein translocase TatC [K03118]
BWR19_00655: type IV secretion protein Rhs [K11904]
BWR19_13020: type IV secretion protein Rhs [K11904]
BWR19_13025: hypothetical protein [K11903]
BWR19_00605: type VI secretion system-associated lipoprotein [K11906]
BWR19_00640: Fis family transcriptional regulator [K11891]
BWR19_00615: type IV secretion protein DotU [K11892]
BWR19_00620: ClpV1 family T6SS ATPase [K11907]
